Erythranthe_guttata_SEED_model (dengxiao01/model_contorl): Riboflavin metabolism
Organism: Erythranthe guttata
15 reactions and 8 genes.
The model file names no subsystems; reactions are grouped by the subsystem or pathway that their identifiers have in BiGG, VMH, KEGG or MetaCyc, so a group may be only a fragment of its pathway.

1. FAD nucleotidohydrolase (rxn00121_c0), EC 3.6.1.18, 3.6.1.9
   H2O + FAD -> AMP + FMN + 2 H+  (cytosol_0)
   Genes: Migut.K00036.1

2. ATP:FMN adenylyltransferase (rxn00122_c0), EC 2.7.7.2
   ATP + FMN <-> PPi + FAD  (cytosol_0)
   Genes: Migut.J00646.1

3. Riboflavin-5-phosphate phosphohydrolase (acid optimum) (rxn00391_c0), EC 3.1.3.-, 3.1.3.102, 3.1.3.2
   H2O + FMN <-> Phosphate + Riboflavin  (cytosol_0)
   Genes: unknown gene

4. ATP:riboflavin 5'-phosphotransferase (rxn00392_c0), EC 2.7.1.26
   ATP + Riboflavin -> ADP + FMN + H+  (cytosol_0)
   Genes: Migut.I00194.1 or Migut.M01210.1

5. FAD nucleotidohydrolase (rxn00121_d0), EC 3.6.1.18, 3.6.1.9
   H2O + FAD -> AMP + FMN + 2 H+  (stroma_0)
   Genes: Migut.K00036.1

6. ATP:FMN adenylyltransferase (rxn00122_d0), EC 2.7.7.2
   ATP + FMN <-> PPi + FAD  (stroma_0)
   Genes: unknown gene

7. Riboflavin-5-phosphate phosphohydrolase (acid optimum) (rxn00391_d0), EC 3.1.3.-, 3.1.3.102, 3.1.3.2
   H2O + FMN <-> Phosphate + Riboflavin  (stroma_0)
   Genes: unknown gene

8. ATP:riboflavin 5'-phosphotransferase (rxn00392_d0), EC 2.7.1.26
   ATP + Riboflavin -> ADP + FMN + H+  (stroma_0)
   Genes: Migut.I00194.1 or Migut.M01210.1

9. GTP 7 8 8 9 dihydrolase diphosphate forming d0 (rxn00300_d0), EC 3.5.4.25
   3 H2O + GTP -> PPi + Formate + 3 H+ + 2,5-Diamino-6-(5'-phosphoribosylamino)-4-pyrimidineone  (stroma_0)
   Genes: Migut.B00579.1 or Migut.N01084.1 or Migut.D02136.1

10. 2 5 Diamino 6 hydroxy 4 5 phosphoribosylamino pyrimidine 2 aminohydrolase d0 (rxn02475_d0), EC 3.5.4.26
   H2O + H+ + 2,5-Diamino-6-(5'-phosphoribosylamino)-4-pyrimidineone -> NH3 + 5-Amino-6--5-phosphoribosylaminouracil  (stroma_0)
   Genes: Migut.F02116.1

11. 5-amino-6-(5-phosphoribitylamino)uracil:NADP+ 1'-oxidoreductase (rxn02474_d0), EC 1.1.1.193
   NADP + 5-Amino-6--5-phosphoribitylaminouracil <-> NADPH + H+ + 5-Amino-6--5-phosphoribosylaminouracil  (stroma_0)
   Genes: Migut.F02116.1

12. pyrimidine phosphatase (rxn05039_d0), EC 3.1.3.-, 3.1.3.104
   H2O + 5-Amino-6--5-phosphoribitylaminouracil <-> Phosphate + 4--1-D-Ribitylamino-5-aminouracil  (stroma_0)
   Genes: unknown gene

13. 5 amino 6 D ribitylaminouracil butanedionetransferase d0 (rxn03080_d0), EC 2.5.1.78
   4--1-D-Ribitylamino-5-aminouracil + 3-4-dihydroxy-2-butanone4-phosphate <-> 2 H2O + Phosphate + H+ + 6-7-Dimethyl-8--1-D-ribityllumazine  (stroma_0)
   Genes: unknown gene

14. 6 7 Dimethyl 8 1 D ribityllumazine 6 7 dimethyl 8 1 D ribityllumazine 2 3 butanediyltransferase d0 (rxn00048_d0), EC 2.5.1.9
   H+ + 2 6-7-Dimethyl-8--1-D-ribityllumazine -> Riboflavin + 4--1-D-Ribitylamino-5-aminouracil  (stroma_0)
   Genes: unknown gene

15. D ribulose 5 phosphate formate lyase L 3 4 dihydroxybutan 2 one 4 phosphate forming d0 (rxn05040_d0), EC 4.1.99.12
   D-Ribulose5-phosphate -> Formate + H+ + 3-4-dihydroxy-2-butanone4-phosphate  (stroma_0)
   Genes: Migut.B00579.1 or Migut.N01084.1 or Migut.D02136.1